Pathway: Ribosome - Streptococcus pneumoniae 70585 (serotype 5)
KEGG pathway snm03010
Organism: Streptococcus pneumoniae 70585 (serotype 5) (Prokaryotes > Bacteria > Bacilli > Streptococcus)
Derived from the reference map by orthology, which does not show that the pathway is active here.
Class: Genetic Information Processing > Translation

[Genes]
* SP70585_0899: putative 30S ribosomal protein S1 homolog [K02945]
* rpsB (SP70585_2342): ribosomal protein S2 [K02967]
* rpsC (SP70585_0271): ribosomal protein S3 [K02982]
* rpsD (SP70585_0148): ribosomal protein S4 [K02986]
* rpsE (SP70585_0282): ribosomal protein S5 [K02988]
* rpsF (SP70585_1580): ribosomal protein S6 [K02990]
* rpsG (SP70585_0330): ribosomal protein S7 [K02992]
* rpsH (SP70585_0279): ribosomal protein S8 [K02994]
* rpsI (SP70585_0354): ribosomal protein S9 [K02996]
* rpsJ (SP70585_0264): ribosomal protein S10 [K02946]
* rpsK (SP70585_0290): ribosomal protein S11 [K02948]
* rpsL (SP70585_0329): ribosomal protein S12 [K02950]
* rpsM (SP70585_0289): ribosomal protein S13p/S18e [K02952]
* SP70585_0278: 30S ribosomal protein S14 [K02954]
* rpsO (SP70585_1667): ribosomal protein S15 [K02956]
* rpsP (SP70585_0817): ribosomal protein S16 [K02959]
* rpsQ (SP70585_0274): ribosomal protein S17 [K02961]
* rpsR (SP70585_1578): ribosomal protein S18 [K02963]
* rpsS (SP70585_0269): ribosomal protein S19 [K02965]
* rpsT (SP70585_0874): ribosomal protein S20 [K02968]
* rpsU (SP70585_1453): ribosomal protein S21 [K02970]
* rplA (SP70585_0692): ribosomal protein L1 [K02863]
* rplB (SP70585_0268): ribosomal protein L2 [K02886]
* rplC (SP70585_0265): ribosomal protein L3 [K02906]
* rplD (SP70585_0266): ribosomal protein L4/L1 family [K02926]
* SP70585_0277: 50S ribosomal protein L5 (BL6) [K02931]
* SP70585_0280: 50S ribosomal protein L6 [K02933]
* rplL (SP70585_1392): ribosomal protein L7/L12 [K02935]
* rplI (SP70585_2331): ribosomal protein L9 [K02939]
* SP70585_1393: 50S ribosomal protein L10 [K02864]
* rplK (SP70585_0691): ribosomal protein L11 [K02867]
* rplM (SP70585_0353): ribosomal protein L13 [K02871]
* rplN (SP70585_0275): ribosomal protein L14 [K02874]
* rplO (SP70585_0284): ribosomal protein L15 [K02876]
* rplP (SP70585_0272): ribosomal protein L16 [K02878]
* rplQ (SP70585_0292): ribosomal protein L17 [K02879]
* rplR (SP70585_0281): ribosomal protein L18 [K02881]
* rplS (SP70585_1358): ribosomal protein L19 [K02884]
* rplT (SP70585_1001): ribosomal protein L20 [K02887]
* rplU (SP70585_1176): ribosomal protein L21 [K02888]
* rplV (SP70585_0270): ribosomal protein L22 [K02890]
* rplW (SP70585_0267): ribosomal protein L23 [K02892]
* rplX (SP70585_0276): ribosomal protein L24 [K02895]
* rpmA (SP70585_1178): ribosomal protein L27 [K02899]
* rpmB (SP70585_0511): ribosomal protein L28 [K02902]
* rpmC (SP70585_0273): ribosomal protein L29 [K02904]
* rpmD (SP70585_0283): ribosomal protein L30 [K02907]
* rpmE (SP70585_1364): ribosomal protein L31 [K02909]
* rpmF (SP70585_2260): ribosomal protein L32 [K02911]
* rpmG1 (SP70585_1013): ribosomal protein L33 [K02913]
* rpmG3 (SP70585_2261): ribosomal protein L33 [K02913]
* rpmG2 (SP70585_2096): ribosomal protein L33 [K02913]
* rpmH (SP70585_2065): ribosomal protein L34 [K02914]
* rpmI (SP70585_1000): ribosomal protein L35 [K02916]
* rpmJ (SP70585_0288): ribosomal protein L36 [K02919]
* rrs1 (SP70585_0017): 16S ribosomal RNA [K01977]
* rrs3 (SP70585_2091): 16S ribosomal RNA [K01977]
* rrs2 (SP70585_1980): 16S ribosomal RNA [K01977]
* rrs4 (SP70585_2173): 16S ribosomal RNA [K01977]
* rrl1 (SP70585_0020): 23S ribosomal RNA [K01980]
* rrl3 (SP70585_2088): 23S ribosomal RNA [K01980]
* rrl2 (SP70585_1977): 23S ribosomal RNA [K01980]
* rrl4 (SP70585_2170): 23S ribosomal RNA [K01980]
* rrf1 (SP70585_0021): 5S ribosomal RNA [K01985]
* rrf4 (SP70585_2169): 5S ribosomal RNA [K01985]
* rrf2 (SP70585_1976): 5S ribosomal RNA [K01985]
* rrf3 (SP70585_2087): 5S ribosomal RNA [K01985]
